Alanine, aspartate and glutamate metabolism - Limnohabitans sp. YIMB22184
KEGG pathway liy00250
Organism: Limnohabitans sp. YIMB22184 (Prokaryotes > Bacteria > Betaproteobacteria > Limnohabitans)
Derived from the reference map by orthology, which does not show that the pathway is active here.
Only part of this genome's gene assignments is listed here.
Class: Metabolism > Amino acid metabolism

[Reactions]
- L-Glutamate <=> Ammonia + 2-Oxoglutarate. L-Glutamate + NADP+ + H2O <=> 2-Oxoglutarate + Ammonia + NADPH + H+ (R00248, EC 1.4.1.4). Catalysed by glutamate dehydrogenase (NADP+): gdhA (ACHEXL_00260).
- L-Glutamine => Ammonia + L-Glutamate. L-Glutamine + H2O <=> L-Glutamate + Ammonia (R00256, EC 6.3.5.5). Catalysed by carbamoyl-phosphate synthase large subunit: carB (ACHEXL_07250).
- L-Glutamine => Carbamoyl phosphate. 2 ATP + L-Glutamine + HCO3- + H2O <=> 2 ADP + Orthophosphate + L-Glutamate + Carbamoyl phosphate (R00575, EC 6.3.5.5). Catalysed by carbamoyl-phosphate synthase large subunit: carB.
- (S)-1-Pyrroline-5-carboxylate <=> L-Glutamate. (S)-1-Pyrroline-5-carboxylate + NAD+ + 2 H2O <=> L-Glutamate + NADH + H+ (R00707, EC 1.2.1.88). Catalysed by RHH-type transcriptional regulator, proline utilization regulon repressor / proline dehydrogenase / delta 1-pyrroline-5-carboxylate dehydrogenase: putA (ACHEXL_13800).
- (S)-1-Pyrroline-5-carboxylate <=> L-Glutamate. (S)-1-Pyrroline-5-carboxylate + NADP+ + 2 H2O <=> L-Glutamate + NADPH + H+ (R00708, EC 1.2.1.88). Catalysed by RHH-type transcriptional regulator, proline utilization regulon repressor / proline dehydrogenase / delta 1-pyrroline-5-carboxylate dehydrogenase: putA.
- L-Aspartate => N-(L-Arginino)succinate. ATP + L-Citrulline + L-Aspartate <=> AMP + Diphosphate + N-(L-Arginino)succinate (R01954, EC 6.3.4.5). Catalysed by argininosuccinate synthase: argG (ACHEXL_03290).
